One subsystem of KBase model GCF_000013285.1, a genome-scale metabolic model of Clostridium perfringens ATCC 13124: 4 reactions and 4 genes.
The model file names no subsystems; reactions are grouped by the subsystem or pathway that their identifiers have in BiGG, VMH, KEGG or MetaCyc, so a group may be only a fragment of its pathway.

- DKHP ⇌ Glycerone-phosphate + 3-Oxopropanoate in the cytosol. 2-Deoxy-5-keto-D-gluconic acid 6-phosphate Dihydroxyacetone phosphate-lyase (EC 4.1.2.29), encoded by CPF_RS00450.
- 2-Inosose → H2O + DKDI in the cytosol. 2,4,6/3,5-Pentahydroxycyclohexanone hydro-lyase (EC 4.2.1.44), encoded by CPF_RS00475.
- H2O + DKDI → H+ + 5-Deoxy glucuronic acid in the cytosol. 3D-(3,5/4)-Trihydroxycyclohexane-1,2-dione acylhydrolase (decyclizing) (EC 3.7.1.-, 3.7.1.22), encoded by CPF_RS00465.
- 5-Deoxy glucuronic acid ⇌ DKH in the cytosol. 5-Deoxy-glucuranate isomerase (EC 5.3.1.-), encoded by CPF_RS00460.

Genes: CPF_RS00450, CPF_RS00460, CPF_RS00475, CPF_RS00465

Subsystem: Inositol phosphate metabolism